Cardiolipin Biosynthesis CL(8:0/8:0/a-13:0/i-19:0) (SMP0288651)

Organism: Homo sapiens
Category: Metabolite Pathway / Metabolic

Summary
Cardiolipin (CL) is an important component of the inner mitochondrial membrane where it constitutes about 20% of the total lipid composition. It is essential for the optimal function of numerous enzymes that are involved in mitochondrial energy metabolism (Wikipedia). Cardiolipin biosynthesis occurs mainly in the mitochondria, but there also exists an alternative synthesis route for CDP-diacylglycerol that takes place in the endoplasmic reticulum. This second route may supplement this pathway. All membrane-localized enzymes are coloured dark green in the image. First, dihydroxyacetone phosphate (or glycerone phosphate) from glycolysis is used by the cytosolic enzyme glycerol-3-phosphate dehydrogenase [NAD(+)] to synthesize sn-glycerol 3-phosphate. Second, the mitochondrial outer membrane enzyme glycerol-3-phosphate acyltransferase esterifies an acyl-group to the sn-1 position of sn-glycerol 3-phosphate to form 1-acyl-sn-glycerol 3-phosphate (lysophosphatidic acid or LPA). Third, the enzyme 1-acyl-sn-glycerol-3-phosphate acyltransferase converts LPA into phosphatidic acid (PA or 1,2-diacyl-sn-glycerol 3-phosphate) by esterifying an acyl-group to the sn-2 position of the glycerol backbone. PA is then transferred to the inner mitochondrial membrane to continue cardiolipin synthesis. Fourth, magnesium-dependent phosphatidate cytidylyltransferase catalyzes the conversion of PA into CDP-diacylglycerol. Fifth, CDP-diacylglycerol--glycerol-3-phosphate 3-phosphatidyltransferase synthesizes phosphatidylglycerophosphate (PGP). Sixth, phosphatidylglycerophosphatase and protein-tyrosine phosphatase dephosphorylates PGP to form phosphatidylglycerol (PG). Last, cardiolipin synthase catalyzes the synthesis of cardiolipin by transferring a phosphatidyl group from a second CDP-diacylglycerol to PG. It requires a divalent metal cation cofactor.

References
PMID 16678169, PMID 21173190, PMID 22409430, PMID 16460752, PMID 24549054, PMID 7772607, PMID 14702039, PMID 17974005